Valine, leucine and isoleucine degradation in Gardnerella sp. 26-12
Subsystem of 1841133.4 (emmamglass/bacterialvaginosis_interactions), a genome-scale metabolic model of Gardnerella sp. 26-12. It holds 4 reactions and 3 genes.
The model file names no subsystems; reactions are grouped by the subsystem or pathway that their identifiers have in BiGG, VMH, KEGG or MetaCyc, so a group may be only a fragment of its pathway.
Gene identifiers with a prefix, such as gvh:HMPREF9231_0304, appear to be sequence matches in KEGG and can belong to other species.

- Propionyl-CoA + ATP + H2CO3 => D-methylmalonyl-CoA + ADP + Phosphate + H+ in the cytosol. Propionyl-Coa Carboxylase (EC 6.4.1.3), encoded by gvh:HMPREF9231_0304 or gva:HMPREF0424_1199.
- L-Valine + 2-Oxoglutarate <=> 3-Methyl-2-oxobutanoate + L-Glutamate in the cytosol. Valine Transaminase (EC 2.6.1.42, 2.6.1.6), encoded by gva:HMPREF0424_0858.
- L-Isoleucine + 2-Oxoglutarate <=> 3MOP + L-Glutamate in the cytosol. Isoleucine Transaminase (EC 2.6.1.42), encoded by gva:HMPREF0424_0858.
- L-Leucine + 2-Oxoglutarate <=> 4MOP + L-Glutamate in the cytosol. BRANCHED-CHAINAMINOTRANSFERLEU-RXN (EC 2.6.1.42, 2.6.1.6, 2.6.1.67), encoded by gva:HMPREF0424_0858.

Genes: gvh:HMPREF9231_0304, gva:HMPREF0424_1199, gva:HMPREF0424_0858